Organism: Homo sapiens
Category: Metabolic

Summary
A triglyceride (TG, triacylglycerol, TAG, or triacylglyceride) is an ester derived from glycerol and three fatty acids. Triglycerides are the main constituents of body fat in humans and other animals, as well as vegetable fat. They are also present in the blood to enable the bidirectional transference of adipose fat and blood glucose from the liver, and are a major component of human skin oils. (Wikipedia) De novo biosynthesis of triglycerides is also known as the phosphatidic acid pathway, and it is mainly associated with the liver and adipose tissue. All membrane-localized enzymes are coloured dark green in the image. First, dihydroxyacetone phosphate (or glycerone phosphate) from glycolysis is used by the cytosolic enzyme glycerol-3-phosphate dehydrogenase [NAD(+)] to synthesize sn-glycerol 3-phosphate. Second, the mitochondrial outer membrane enzyme glycerol-3-phosphate acyltransferase esterifies an acyl-group to the sn-1 position of sn-glycerol 3-phosphate to form 1-acyl-sn-glycerol 3-phosphate (lysophosphatidic acid or LPA). The next three steps are localized to the endoplasmic reticulum membrane. The enzyme 1-acyl-sn-glycerol-3-phosphate acyltransferase converts LPA into phosphatidic acid (1,2-diacyl-sn-glycerol 3-phosphate) by esterifying an acyl-group to the sn-2 position of the glycerol backbone. Next, magnesium-dependent phosphatidate phosphatase catalyzes the conversion of phosphatidic acid into diacylglycerol. Last, the enzyme diacylglycerol O-acyltransferase synthesizes triacylglycerol from diacylglycerol and a fatty acyl-CoA.

Proteins
Glycerol-3-phosphate acyltransferase 1, mitochondrial (GPAM, Q9HCL2); Glycerol-3-phosphate dehydrogenase [NAD(+)], cytoplasmic (GPD1, P21695); 1-acyl-sn-glycerol-3-phosphate acyltransferase alpha (AGPAT1, Q99943); Diacylglycerol O-acyltransferase 1 (DGAT1, O75907); Phosphatidate phosphatase LPIN1 (LPIN1, Q14693)

Metabolites
Adrenoyl-CoA; Coenzyme A; DG(22:4(7Z,10Z,13Z,16Z)/15:0/0:0); Dihydroxyacetone phosphate; Eicosatetraenoyl-CoA; Glycerol 3-phosphate; Hydrogen Ion; LPA(22:4(7Z,10Z,13Z,16Z)/0:0); NAD; NADH; PA(22:4(7Z,10Z,13Z,16Z)/15:0); Pentadecanoyl-CoA; Phosphate; TG(22:4(7Z,10Z,13Z,16Z)/15:0/20:4(8Z,11Z,14Z,17Z)); Water

Steps
1. NADH + Dihydroxyacetone phosphate + Hydrogen Ion => NAD + Glycerol 3-phosphate; catalyst: Glycerol-3-phosphate dehydrogenase [NAD(+)], cytoplasmic (GPD1)
2. Glycerol 3-phosphate + Adrenoyl-CoA => Coenzyme A + LPA(22:4(7Z,10Z,13Z,16Z)/0:0); catalyst: Glycerol-3-phosphate acyltransferase 1, mitochondrial (GPAM)
3. LPA(22:4(7Z,10Z,13Z,16Z)/0:0) + Pentadecanoyl-CoA => Coenzyme A + PA(22:4(7Z,10Z,13Z,16Z)/15:0); catalyst: 1-acyl-sn-glycerol-3-phosphate acyltransferase alpha (AGPAT1)
4. Water + PA(22:4(7Z,10Z,13Z,16Z)/15:0) => DG(22:4(7Z,10Z,13Z,16Z)/15:0/0:0) + Phosphate; catalyst: Phosphatidate phosphatase LPIN1 (LPIN1)
5. DG(22:4(7Z,10Z,13Z,16Z)/15:0/0:0) + Eicosatetraenoyl-CoA => Coenzyme A + TG(22:4(7Z,10Z,13Z,16Z)/15:0/20:4(8Z,11Z,14Z,17Z)); catalyst: Diacylglycerol O-acyltransferase 1 (DGAT1)

Linked pathways
Glycolysis via Dihydroxyacetone phosphate

References
PMID 18238778, PMID 21873652, PMID 16214399, PMID 8944226, PMID 24549054, PMID 7772607, PMID 14702039, PMID 17974005

Pathway: De Novo Triacylglycerol Biosynthesis TG(22:4(7Z,10Z,13Z,16Z)/15:0/20:4(8Z,11Z,14Z,17Z)) (SMP0025231, PW026106)